Ubiquinone and other terpenoid-quinone biosynthesis in Prevotella intermedia ATCC 25611
Subsystem of AGORA2 Prevotella intermedia ATCC 25611, a genome-scale metabolic model of Prevotella intermedia ATCC 25611, version 2.01. It holds 22 reactions and 7 genes.
Reactions are grouped by the subsystem they have in other AGORA2 strains.

reaction | equation | compartment | EC | gene rule | PMID
2OMMBOX: oxidoreductase | 2-Octaprenyl-3-methyl-6-methoxy-1,4-benzoquinone + NADPH + O2 => H2O + NADP+ + 2-Octaprenyl-3-methyl-5-hydroxy-6-methoxy-1,4-benzoquinone | cytoplasm | 1.14.13.- | - | -
DMQMT2: 3-demethylubiquinone-9 3-o-methyltransferase | S-Adenosyl-L-methionine + 2-Octaprenyl-3-methyl-5-hydroxy-6-methoxy-1,4-benzoquinone <=> S-Adenosyl-L-homocysteine + Ubiquinone-8 | cytoplasm | 2.1.1.64 | - | -
AMMQT8r: S-adenosylmethione:2-demthylmenaquinone methyltransferase (menaquinone 8) | 2-Demethylmenaquinone 8 + S-Adenosyl-L-methionine <=> S-Adenosyl-L-homocysteine + H+ + Menaquinone 8 | cytoplasm | - | g.207239.CDS.912 | -
PHYQS: 2-heptaprenyl-1,4-naphthoquinone methyltransferase (EC 2.1.1.163) | S-Adenosyl-L-methionine + Demethylphylloquinone <=> S-Adenosyl-L-homocysteine + H+ + phylloquinone | cytoplasm | 2.1.1.- | g.207239.CDS.912 | -
CHRPL: Chorismate pyruvate lyase | chorismate => 4-hydroxybenzoate + Pyruvate | cytoplasm | 4.1.3.40 | - | -
HBZOPT: Hydroxybenzoate octaprenyltransferase | 4-hydroxybenzoate + all-trans-Octaprenyl diphosphate => 3-Octaprenyl-4-hydroxybenzoate + Diphosphate | cytoplasm | 2.5.1.39 | - | -
OPHBDC: Octaprenyl-hydroxybenzoate decarboxylase | 3-Octaprenyl-4-hydroxybenzoate + H+ => 2-Octaprenylphenol + CO2 | cytoplasm | 4.1.1.- | - | -
OPHHX3: 2-Octaprenylphenol hydroxylase (anaerobic) | 2-Octaprenylphenol + 2 ATP + 3 H2O + NAD+ => 2-Octaprenyl-6-hydroxyphenol + 2 ADP + 3 H+ + NADH + 2 phosphate | cytoplasm | - | - | -
OHPHM: 2-octaprenyl-6-hydroxyphenol methylase | 2-Octaprenyl-6-hydroxyphenol + S-Adenosyl-L-methionine => 2-Octaprenyl-6-methoxyphenol + S-Adenosyl-L-homocysteine + H+ | cytoplasm | 2.1.1.222, 2.1.1.64 | - | -
2OMPHH: 2-octaprenyl-6-methoxyphenol hydroxylase | 2-Octaprenyl-6-methoxyphenol + O2 => 2-Octaprenyl-6-methoxy-1,4-benzoquinone + H2O | cytoplasm | 1.14.13.- | - | -
OMPHHX3: 2-octaprenyl-6-methoxyphenol hydroxylase (anaerobic) | 2-Octaprenyl-6-methoxyphenol + 2 ATP + 3 H2O + NAD+ => 2-Octaprenyl-6-methoxy-1,4-benzoquinol + 2 ADP + 3 H+ + NADH + 2 phosphate | cytoplasm | 1.14.13.- | - | -
OMBZLM: 2-Octaprenyl-6-methoxy-benzoquinol methylase | 2-Octaprenyl-6-methoxy-1,4-benzoquinol + S-Adenosyl-L-methionine => 2-Octaprenyl-3-methyl-6-methoxy- 1,4-benzoquinol + S-Adenosyl-L-homocysteine + H+ | cytoplasm | 2.1.1.201 | - | -
OMMBLHX3: 2-Octaprenyl-3-methyl-6-methoxy-1,4-benzoquinol hydroxylase (anaerobic) | 2-Octaprenyl-3-methyl-6-methoxy- 1,4-benzoquinol + 2 ATP + 3 H2O + NAD+ => 2-Octaprenyl-3-methyl-5-hydroxy-6-methoxy-1,4-benzoquinol + 2 ADP + 3 H+ + NADH + 2 phosphate | cytoplasm | 1.14.13.- | - | -
DMQMT: 3-Dimethylubiquinonol 3-methyltransferase | 2-Octaprenyl-3-methyl-5-hydroxy-6-methoxy-1,4-benzoquinol + S-Adenosyl-L-methionine => S-Adenosyl-L-homocysteine + H+ + Ubiquinol-8 | cytoplasm | 2.1.1.64 | - | -
ICHORS: isochorismate synthase | chorismate <=> Isochorismate | cytoplasm | 5.4.99.6 | g.207239.CDS.1940 or g.207239.CDS.1940 or g.207239.CDS.1940 | -
SEPHCHS: 2-succinyl-5-enolpyruvyl-6-hydroxy-3-cyclohexene-1-carboxylic-acid synthase | 2-Oxoglutarate + H+ + Isochorismate => 2-Succinyl-5-enolpyruvyl-6-hydroxy-3-cyclohexene-1-carboxylate + CO2 | cytoplasm | 2.2.1.9 | g.207239.CDS.1830 | -
SHCHCS3: 2-succinyl-6-hydroxy-2,4-cyclohexadiene-1-carboxylate synthase | 2-Succinyl-5-enolpyruvyl-6-hydroxy-3-cyclohexene-1-carboxylate => 2-Succinyl-6-hydroxy-2,4-cyclohexadiene-1-carboxylate + Pyruvate | cytoplasm | 4.2.99.20 | - | -
SUCBZS: O-succinylbenzoate-CoA synthase | 2-Succinyl-6-hydroxy-2,4-cyclohexadiene-1-carboxylate => H2O + o-Succinylbenzoate | cytoplasm | 4.2.1.- | g.207239.CDS.1360 | -
SUCBZL: o-succinylbenzoate-CoA ligase | ATP + CoA + o-Succinylbenzoate => AMP + Diphosphate + O-Succinylbenzoyl-CoA | cytoplasm | 6.2.1.26 | g.207239.CDS.1342 | -
NPHS: naphthoate synthase | O-Succinylbenzoyl-CoA => CoA + 1,4-Dihydroxy-2-naphthoate | cytoplasm | 4.1.3.36 | g.207239.CDS.1494 | -
DHNAOPT: 1,4-dihydroxy-2-naphthoate octaprenyltransferase (EC 2.5.1.74) | 1,4-Dihydroxy-2-naphthoate + Phytyl diphosphate <=> CO2 + Demethylphylloquinone + H+ + Diphosphate | cytoplasm | 2.5.1.74 | g.207239.CDS.542 | -
DHNAOT4: 1,4-dihydroxy-2-naphthoate octaprenyltransferase | 1,4-Dihydroxy-2-naphthoate + H+ + all-trans-Octaprenyl diphosphate => 2-Demethylmenaquinol 8 + CO2 + Diphosphate | cytoplasm | 2.5.1.74 | g.207239.CDS.542 | -